Generic genome-scale metabolic model of Homo sapiens (lalith747/se23ucab012-imat-metabolic-pipeline): Histidine metabolism
Organism: Homo sapiens
20 reactions and 43 genes.

1. N-alpha-acetyltransferase 10, NatA catalytic subunit (acetylcarnosine) (MAR04426), EC 2.3.1.255
   acetylcarnosine + CoA + H+ ⇌ acetyl-CoA + carnosine  (cytosol)
   Genes: NAA10
   Evidence: PMID 9916263, 11390029, 1127438

2. very-long-chain 3-oxoacyl-CoA synthase (acetyl-CoA) (MAR05338), EC 2.3.1.199
   acetyl-CoA + S-[2-carboxy-1-(1H-imidazol-4-yl)ethyl]-L-cysteine → CoA + H+ + N-acetyl-S-[2-carboxy-1-(1H-imidazol-4-yl)ethyl]-L-cysteine  (cytosol)
   Genes: ELOVL1 or ELOVL3 or ELOVL7 or ELOVL2
   Evidence: PMID 8898873, 11669511

3. N-acetyl-S-[2-carboxy-1-(1H-imidazol-4-yl)ethyl]-L-cysteine hydrolysis (MAR05339), EC 3.5.1.-
   H2O + N-acetyl-S-[2-carboxy-1-(1H-imidazol-4-yl)ethyl]-L-cysteine ⇌ acetate + S-[2-carboxy-1-(1H-imidazol-4-yl)ethyl]-L-cysteine  (cytosol)
   Genes: SIRT2 or SIRT6 or SIRT1 or SIRT5 or OARD1 or ACY3 or MACROD1 or NAAA or SIRT3 or NTAN1 or MACROD2 or SIRT7
   Evidence: PMID 11669511, 8898873

4. S-[2-carboxy-1-(1H-imidazol-4-yl)ethyl]glutathione hydrolysis (MAR05336), EC 3.5.1.-
   2 H2O + S-[2-carboxy-1-(1H-imidazol-4-yl)ethyl]glutathione ⇌ glutamate + glycine + S-[2-carboxy-1-(1H-imidazol-4-yl)ethyl]-L-cysteine  (cytosol)
   Genes: SIRT6 or SIRT1 or SIRT5 or OARD1 or ACY3 or MACROD1 or SIRT3 or NTAQ1 or NTAN1 or SIRT7

5. 5-Formiminotetrahydrofolate:L-glutamate N-formiminotransferase (MAR04658), EC 2.1.2.5
   5-formiminotetrahydrofolate + glutamate ⇌ H+ + N-formimino-L-glutamate + THF  (cytosol)
   Genes: FTCD
   Evidence: PMID 10773664, 13672973, 14697341, 15272307, 7050870, 9677387

6. S-[2-carboxy-1-(1H-imidazol-4-yl)ethyl]-L-cysteine hydrolysis (MAR05340), EC 3.5.1.-
   H2O + S-[2-carboxy-1-(1H-imidazol-4-yl)ethyl]-L-cysteine → NH4+ + S-[2-carboxy-1-(1H-imidazol-4-yl)ethyl]-3-thiolactate  (cytosol)
   Genes: SIRT2 or SIRT6 or SIRT1 or SIRT5 or OARD1 or ACY3 or NTAQ1 or NTAN1 or SIRT7
   Evidence: PMID 11669511

7. Imidazole acetaldehyde:NAD+ oxidoreductase (MAR08786), EC 1.2.1.4, 1.2.1.5
   H2O + imidazole-4-acetaldehyde + NAD+ → 2 H+ + imidazole-4-acetate + NADH  (mitochondria)
   Genes: ALDH2 or ALDH1B1 or ALDH7A1

8. L-histidine carboxy-lyase (histamine-forming) (MAR04428), EC 4.1.1.22, 4.1.1.28
   H+ + histidine → CO2 + histamine  (cytosol)
   Genes: HDC
   Evidence: PMID 11513473, 6778871

9. S-Adenosyl-L-methionine:histamine N-tele-methyltransferase (MAR04429), EC 2.1.1.8
   histamine + SAM → H+ + N-methylhistamine + SAH  (cytosol)
   Genes: HNMT

10. N-methylhistamine:oxygen oxidoreductase (deaminating) (MAR04430), EC 1.4.3.4
   H2O + N-methylhistamine + O2 → H+ + H2O2 + methylimidazole-acetaldehyde + NH3  (cytosol)
   Genes: AOC1 or MAOB or AOC3 or AOC2 or MAOA

11. 3-Methylimidazole acetaldehyde:NAD+ oxidoreductase (MAR04431), EC 1.2.1.5
   H2O + methylimidazole-acetaldehyde + NAD+ → 2 H+ + methylimidazoleacetic acid + NADH  (cytosol)
   Genes: ALDH3B1 or ALDH3A1 or ALDH3B2 or ALDH1A3

12. amine oxidase copper containing (histamine) (MAR08783), EC 1.4.3.21, 1.4.3.22
   H2O + histamine + O2 → H+ + H2O2 + imidazole-4-acetaldehyde + NH3  (cytosol)
   Genes: AOC1 or AOC3 or AOC2

13. Imidazole acetaldehyde:NAD+ oxidoreductase (MAR08784), EC 1.2.1.3
   H2O + imidazole-4-acetaldehyde + NAD+ → 2 H+ + imidazole-4-acetate + NADH  (cytosol)
   Genes: ALDH3A2 or ALDH2 or ALDH1B1 or ALDH9A1 or ALDH7A1

14. L-histidine ammonia-lyase (urocanate-forming) (MAR04437), EC 4.3.1.3
   histidine → H+ + NH3 + urocanate  (cytosol)
   Genes: HAL
   Evidence: PMID 9432011

15. 4,5-Dihydro-4-oxo-5-imidazolepropanoate hydro-lyase (MAR04712), EC 4.2.1.49
   H2O + urocanate → 4-imidazolone-5-propanoate  (cytosol)
   Genes: UROC1
   Evidence: PMID 14702039

16. 4-imidazolone-5-propanoate amidohydrolase (MAR04660), EC 3.5.2.7
   4-imidazolone-5-propanoate + H2O → H+ + N-formimino-L-glutamate  (cytosol)
   Genes: AMDHD1
   Evidence: PMID 13739526, 13914653

17. GSH to S-[2-carboxy-1-(1H-imidazol-4-yl)ethyl]glutathione conversion (MAR05337), EC 2.5.1.-
   GSH + urocanate ⇌ S-[2-carboxy-1-(1H-imidazol-4-yl)ethyl]glutathione  (cytosol)
   Genes: ARID4B or UBIAD1
   Evidence: PMID 11669511

18. Formation of homocarnosine (MAR04606), EC 6.3.2.11
   4-aminobutyrate + ATP + histidine → AMP + H+ + homocarnosine + PPi  (cytosol)
   Genes: CARNS1
   Evidence: PMID 448355, 487087

19. Hydrolysis of homocarnosine (MAR04607), EC 3.4.13.18, 3.4.13.20
   H2O + homocarnosine → 4-aminobutyrate + histidine  (cytosol)
   Genes: CNDP2 or CNDP1
   Evidence: PMID 2334521, 4026801

20. Formation of Methyl-Histidine (MAR09939), EC 2.1.1.-
   histidine + SAM ⇌ H+ + SAH + 3-Methylhistidine  (cytosol)
   Evidence: PMID 21962087

Genes: NAA10, HDC, HNMT, AOC1, MAOB, AOC3, AOC2, MAOA, ALDH3B1, ALDH3A1, ALDH3B2, ALDH1A3, HAL, CARNS1, CNDP2, CNDP1, FTCD, AMDHD1, UROC1, SIRT6, SIRT1, SIRT5, OARD1, ACY3, MACROD1, SIRT3, NTAQ1, NTAN1, SIRT7, ARID4B, UBIAD1, ELOVL1, ELOVL3, ELOVL7, ELOVL2, SIRT2, NAAA, MACROD2, ALDH3A2, ALDH2, ALDH1B1, ALDH9A1, ALDH7A1